A KEGG organism pathway
Organism: Sesamum indicum (sesame) (Eukaryotes > Plants > Eudicots > Sesame family) (part 8 of 13)
Projected from a reference pathway through KEGG orthologs, so not all of it need apply to this organism.

## Further reactions
- D-Mannose <=> D-Mannose 6-phosphate. ATP + D-Mannose <=> ADP + D-Mannose 6-phosphate (R01326, EC 2.7.1.1). Catalysed by hexokinase: 105157693, 105163645, 105163668, HXK3, 105170913, 105173552, HKL3.
- Lactosylceramide <=> Globotriaosylceramide. UDP-D-galactose + Lactosylceramide <=> UDP + Globotriaosylceramide (R05960, EC 2.4.1.228). Catalysed by lactosylceramide 4-alpha-galactosyltransferase: 105161620, 105167919, 105174549, 105175636.
- UDP-glucuronate <=> UDP-D-galacturonate (R01385, EC 5.1.3.6). Catalysed by UDP-glucuronate 4-epimerase: 105155627, 105160575, 105162880, 105164212, GAE6 (105166528), 105171224, 105173354.
- Hexadecanoic acid <=> Palmitoyl-CoA. ATP + Hexadecanoic acid + CoA <=> AMP + Palmitoyl-CoA + Diphosphate (R01280, EC 6.2.1.3). Catalysed by long-chain-fatty-acid---CoA ligase: LACS9 (105155368), 105159120, 105163021, LACS8 (105167408), LACS2 (105169597), 105171364, 105172347, 105173600, LACS4 (105179140), AAE16 (105179650).
- Ubiquinone + NADH + H+ => Ubiquinol + NAD+. Ubiquinone + NADH + H+ + 4 H+ <=> Ubiquinol + NAD+ + 4 H+ (R11945, EC 7.1.1.2). Catalysed by NADH-ubiquinone oxidoreductase chain 2: 105155298, 110011718; NADH dehydrogenase (ubiquinone) Fe-S protein 1: EMB1467 (105167753); NADH dehydrogenase (ubiquinone) Fe-S protein 7: 105164681, 105175730; NADH dehydrogenase (ubiquinone) Fe-S protein 8: 105169636, 105172888; NADH dehydrogenase (ubiquinone) flavoprotein 1: 105156691, 105168390; NADH dehydrogenase (ubiquinone) flavoprotein 2: 105163331; NAD(P)H-quinone oxidoreductase subunit 1: ndhA (11452482); NAD(P)H-quinone oxidoreductase subunit 2: ndhB (11452461), ndhB (11452497); NAD(P)H-quinone oxidoreductase subunit 3: ndhC (11452414); NAD(P)H-quinone oxidoreductase subunit 4: ndhD (11452477); NAD(P)H-quinone oxidoreductase subunit 4L: ndhE (11452479); NAD(P)H-quinone oxidoreductase subunit 5: ndhF (11452473); NAD(P)H-quinone oxidoreductase subunit 6: ndhG (11452480); NAD(P)H-quinone oxidoreductase subunit H: ndhH (11452483); NAD(P)H-quinone oxidoreductase subunit I: ndhI (11452481); NAD(P)H-quinone oxidoreductase subunit J: ndhJ (11452412); NAD(P)H-quinone oxidoreductase subunit K: ndhK (11452413).
- Ubiquinone + Succinate <=> Ubiquinol + Fumarate (R13223, EC 1.3.5.1). Catalysed by succinate dehydrogenase (ubiquinone) flavoprotein subunit: 105176105, 105177982; succinate dehydrogenase (ubiquinone) iron-sulfur subunit: 105176288, SDH2-3, 105177373.
- D-Ribose 5-phosphate <=> 5-Phospho-alpha-D-ribose 1-diphosphate. ATP + D-Ribose 5-phosphate <=> AMP + 5-Phospho-alpha-D-ribose 1-diphosphate (R01049, EC 2.7.6.1). Catalysed by ribose-phosphate pyrophosphokinase: 105167182.
- (Glc)3 (GlcNAc)2 (Man)9 (PP-Dol)1 + Protein asparagine <=> Dolichyl diphosphate + (Glc)3 (GlcNAc)2 (Man)9 (Asn)1. Protein asparagine + G00008 <=> Dolichyl diphosphate + G00009 (R05976, EC 2.4.99.18). Catalysed by dolichyl-diphosphooligosaccharide---protein glycosyltransferase subunit 4: 105164982; dolichyl-diphosphooligosaccharide---protein glycosyltransferase: STT3A (105162055), STT3B (105168527); dolichyl-diphosphooligosaccharide---protein glycosyltransferase subunit 1 (ribophorin I): 105166604, 105178434; dolichyl-diphosphooligosaccharide---protein glycosyltransferase subunit 2 (ribophorin II): HAP6 (105163429); dolichyl-diphosphooligosaccharide---protein glycosyltransferase subunit DAD1/OST2: 105155948, 105156017; dolichyl-diphosphooligosaccharide---protein glycosyltransferase subunit DDOST/WBP1: 105169612, 105176176.
- ADP + Orthophosphate <=> ATP + H2O. ATP + H2O <=> ADP + Orthophosphate (R00086, EC 3.6.1.15, 3.6.1.5). Catalysed by apyrase: 105159965; nucleoside-triphosphatase: 105176007; apyrase: 105170629, 105175913.
- Plastoquinol + Oxidized plastocyanin => Plastoquinone + Reduced plastocyanin. Plastoquinol + 2 Oxidized plastocyanin + 2 H+ <=> Plastoquinone + 2 Reduced plastocyanin + 4 H+ (R03817, EC 7.1.1.6). Catalysed by cytochrome b6-f complex iron-sulfur subunit: 105162660, 105178615.
- Plastoquinone + H2O => Plastoquinol + Oxygen. 2 H2O + 2 Plastoquinone + 4 hn <=> Oxygen + 2 Plastoquinol (R09503, EC 1.10.3.9). Catalysed by photosystem II P680 reaction center D1 protein: psbA (11452502); photosystem II P680 reaction center D2 protein: psbD (11452397).
- Reduced plastocyanin + Oxidized ferredoxin => Oxidized plastocyanin + Reduced ferredoxin. Reduced plastocyanin + Oxidized ferredoxin + hn <=> Oxidized plastocyanin + Reduced ferredoxin (R09542, EC 1.97.1.12). Catalysed by photosystem I P700 chlorophyll a apoprotein A1: psaA (11452405); photosystem I P700 chlorophyll a apoprotein A2: psaB (11452404); photosystem I iron-sulfur center: psaC (11452478).
- D-Ribose 5-phosphate + D-Glyceraldehyde 3-phosphate + L-Glutamine <=> Pyridoxal phosphate. D-Ribose 5-phosphate + D-Glyceraldehyde 3-phosphate + L-Glutamine <=> Pyridoxal phosphate + L-Glutamate + 3 H2O + Orthophosphate (R10089, EC 4.3.3.6). Catalysed by pyridoxal 5'-phosphate synthase pdxS subunit: 105163948, 105163962; pyridoxal 5'-phosphate synthase pdxT subunit: PDX2 (105170308).
- L-Lysine <=> N6-(L-1,3-Dicarboxypropyl)-L-lysine. N6-(L-1,3-Dicarboxypropyl)-L-lysine + NADP+ + H2O <=> L-Lysine + 2-Oxoglutarate + NADPH + H+ (R00716, EC 1.5.1.8). Catalysed by alpha-aminoadipic semialdehyde synthase: 105173734.
- N6-(L-1,3-Dicarboxypropyl)-L-lysine <=> L-2-Aminoadipate 6-semialdehyde. N6-(L-1,3-Dicarboxypropyl)-L-lysine + NAD+ + H2O <=> L-Glutamate + L-2-Aminoadipate 6-semialdehyde + NADH + H+ (R02313, EC 1.5.1.9). Catalysed by alpha-aminoadipic semialdehyde synthase: 105173734.
- L-2-Aminoadipate 6-semialdehyde <=> L-2-Aminoadipate. L-2-Aminoadipate 6-semialdehyde + NAD+ + H2O <=> L-2-Aminoadipate + NADH + H+ (R03102, EC 1.2.1.31). Catalysed by aldehyde dehydrogenase family 7 member A1: ALDH7B4.
- L-2-Aminoadipate 6-semialdehyde <=> L-2-Aminoadipate. L-2-Aminoadipate 6-semialdehyde + NADP+ + H2O <=> L-2-Aminoadipate + NADPH + H+ (R03103, EC 1.2.1.31). Catalysed by aldehyde dehydrogenase family 7 member A1: ALDH7B4.
- 2-Oxoadipate <=> Glutaryl-CoA. 2-Oxoadipate + CoA + NAD+ <=> Glutaryl-CoA + CO2 + NADH + H+ (R01933, EC 1.2.1.-). Catalysed by dihydrolipoyl dehydrogenase: 105156821, 105172423, 105178852, 105178905; 2-oxoglutarate dehydrogenase E2 component (dihydrolipoamide succinyltransferase): 105173879, 105173897.
- Malonyl-[acyl-carrier protein] + Hexadecanoyl-[acp] <=> 3-Oxostearoyl-[acp]. Hexadecanoyl-[acp] + Malonyl-[acyl-carrier protein] <=> 3-Oxostearoyl-[acp] + Acyl-carrier protein + CO2 (R07762, EC 2.3.1.179). Catalysed by 3-oxoacyl-[acyl-carrier-protein] synthase II: 105157825, 105161111, 105161953, 105165117, 105167301, 105173713, 105175693.
- 3-Oxostearoyl-[acp] <=> (3R)-3-Hydroxyoctadecanoyl-[acyl-carrier protein]. 3-Oxostearoyl-[acp] + NADPH + H+ <=> (3R)-3-Hydroxyoctadecanoyl-[acyl-carrier protein] + NADP+ (R07763, EC 1.1.1.100). Catalysed by 3-oxoacyl-[acyl-carrier protein] reductase: 105156680, 105159642, 105162471, 105168376, 110011243.
- (3R)-3-Hydroxyoctadecanoyl-[acyl-carrier protein] <=> (2E)-Octadecenoyl-[acp]. (3R)-3-Hydroxyoctadecanoyl-[acyl-carrier protein] <=> (2E)-Octadecenoyl-[acp] + H2O (R07764, EC 2.3.1.-, 4.2.1.-). Catalysed by 3-hydroxyacyl-[acyl-carrier-protein] dehydratase: 105169209.
- (2E)-Octadecenoyl-[acp] <=> Octadecanoyl-[acyl-carrier protein]. (2E)-Octadecenoyl-[acp] + NADH + H+ <=> Octadecanoyl-[acyl-carrier protein] + NAD+ (R07765, EC 1.3.1.9). Catalysed by enoyl-[acyl-carrier protein] reductase I: 105159689, 105162497, 105163601.
- Octadecanoyl-[acyl-carrier protein] <=> Octadecanoic acid. Octadecanoyl-[acyl-carrier protein] + H2O <=> Acyl-carrier protein + Octadecanoic acid (R08163, EC 3.1.2.14). Catalysed by fatty acyl-ACP thioesterase A: FATA (105170561).
- Octanoyl-[acp] <=> Octanoic acid. Octanoyl-[acp] + H2O <=> Acyl-carrier protein + Octanoic acid (R08157, EC 3.1.2.21). Catalysed by fatty acyl-ACP thioesterase B: 105158149, FATB.
- Decanoyl-[acp] <=> Decanoic acid. Decanoyl-[acp] + H2O <=> Acyl-carrier protein + Decanoic acid (R08158, EC 3.1.2.21). Catalysed by fatty acyl-ACP thioesterase B: 105158149, FATB.
- Tetradecanoyl-[acp] <=> Tetradecanoic acid. Tetradecanoyl-[acp] + H2O <=> Acyl-carrier protein + Tetradecanoic acid (R08159, EC 3.1.2.14). Catalysed by fatty acyl-ACP thioesterase B: 105158149, FATB.
- Hexadecanoyl-[acp] <=> Hexadecanoic acid. Hexadecanoyl-[acp] + H2O <=> Acyl-carrier protein + Hexadecanoic acid (R01706, EC 3.1.2.14). Catalysed by fatty acyl-ACP thioesterase B: 105158149, FATB.
- Hexadecanoic acid <=> Palmitoyl-CoA. Palmitoyl-CoA + H2O <=> CoA + Hexadecanoic acid (R01274, EC 3.1.2.2, 3.1.2.22). Catalysed by acyl-coenzyme A thioesterase 1/2/4: 105173170; palmitoyl-protein thioesterase: LOC105164358 (105164358), LOC105164448 (105164448), LOC105170550 (105170550).
- Palmitoyl-CoA + Retinol <=> CoA + Retinyl palmitate (R02367, EC 2.3.1.76). Catalysed by diacylglycerol O-acyltransferase 1: TAG1.
- Retinol <=> Retinal. Retinol + NAD+ <=> Retinal + NADH + H+ (R02124, EC 1.1.1.1). Catalysed by alcohol dehydrogenase: LOC105156063 (105156063), LOC105157374 (105157374), LOC105164416 (105164416); S-(hydroxymethyl)glutathione dehydrogenase / alcohol dehydrogenase: 105160197, 105163593, 105164765, 105164860, HOT5 (105165686), 105178015.
- Links beta-Carotene and Zeaxanthin. beta-Carotene + 4 Reduced ferredoxin + 2 H+ + 2 Oxygen <=> Zeaxanthin + 4 Oxidized ferredoxin + 2 H2O (R09747, EC 1.14.15.24). Catalysed by beta-carotene 3-hydroxylase: 105160437, 105166704.
- Links Retinol and Retinyl ester. Acyl-CoA + Retinol <=> CoA + Retinyl ester (R02366, EC 2.3.1.76). Catalysed by diacylglycerol O-acyltransferase 1: TAG1.
- 11-cis-Retinol <=> 11-cis-Retinyl palmitate. Palmitoyl-CoA + 11-cis-Retinol <=> CoA + 11-cis-Retinyl palmitate (R08381, EC 2.3.1.76). Catalysed by diacylglycerol O-acyltransferase 1: TAG1.
- Retinol <=> Retinal. Retinol + NADP+ <=> Retinal + NADPH + H+ (R08379, EC 1.1.1.300). Catalysed by dehydrogenase/reductase SDR family member 4: IBR1 (105168013); retinol dehydrogenase 12: 105174428.
- Hexadecanoic acid <=> 16-Hydroxypalmitate. Hexadecanoic acid + [Reduced NADPH---hemoprotein reductase] + Oxygen <=> 16-Hydroxypalmitate + [Oxidized NADPH---hemoprotein reductase] + H2O (R09451, EC 1.14.14.80, 1.14.-.-). Catalysed by fatty acid omega-hydroxylase: 105172724; long-chain fatty acid omega-monooxygenase: CYP704B1 (105156526).
- CoA <=> Acyl-carrier protein. CoA + Apo-[acyl-carrier protein] <=> Adenosine 3',5'-bisphosphate + Acyl-carrier protein (R01625, EC 2.7.8.-). Catalysed by 4'-phosphopantetheinyl transferase: 105166543, 105174046, 105180112.
- Pantetheine 4'-phosphate <=> Dephospho-CoA. Dephospho-CoA + H2O <=> Pantetheine 4'-phosphate + AMP (R03036, EC 3.6.1.9). Catalysed by ectonucleotide pyrophosphatase/phosphodiesterase family member 1/3: LOC105161844 (105161844), LOC105173612 (105173612).
- Hexadecanoyl-[acp] <=> Hexadecenoyl-[acyl-carrier protein]. Hexadecanoyl-[acp] + 2 Reduced ferredoxin + Oxygen + 2 H+ <=> Hexadecenoyl-[acyl-carrier protein] + 2 Oxidized ferredoxin + 2 H2O (R08161, EC 1.14.19.2). Catalysed by acyl-[acyl-carrier protein] desaturase: 105158801, FTM1 (105159421), 105161198, 105166882, 105171954, 105178491, 105178492.
- Hexadecenoyl-[acyl-carrier protein] <=> (9Z)-Hexadecenoic acid. Hexadecenoyl-[acyl-carrier protein] + H2O <=> Acyl-carrier protein + (9Z)-Hexadecenoic acid (R08162, EC 3.1.2.14). Catalysed by fatty acyl-ACP thioesterase A: FATA.
- Acetyl-CoA <=> Malonyl-CoA. Malonyl-CoA <=> Acetyl-CoA + CO2 (R00233, EC 4.1.1.9). Catalysed by malonyl-CoA decarboxylase: 105168000.
- Malonyl-CoA <=> Very-long-chain 3-oxoacyl-CoA. Very-long-chain acyl-CoA + Malonyl-CoA <=> Very-long-chain 3-oxoacyl-CoA + CO2 + CoA (R10825, EC 2.3.1.199). Catalysed by 3-ketoacyl-CoA synthase: 105155237, 105160568, 105160999, 105161146, 105161980, 105164826, KCS10 (105164852), 105165320, KCS4 (105166293), 105168066, KCS7 (105169145), 105169645, 105169646, 105170368, 105170671, 105171618, 105171620, 105173789, 105176165, 105177945, 105177946, KCS1 (105178827).
- Acetoacetyl-CoA <=> (S)-3-Hydroxybutanoyl-CoA. (S)-3-Hydroxybutanoyl-CoA + NADP+ <=> Acetoacetyl-CoA + NADPH + H+ (R01976, EC 1.1.1.157). Catalysed by 3-hydroxybutyryl-CoA dehydrogenase: 105165395.
- beta-Sitosterol <=> Stigmasterol. beta-Sitosterol + NADPH + H+ + Oxygen <=> Stigmasterol + NADP+ + 2 H2O (R07489, EC 1.14.19.41). Catalysed by sterol 22-desaturase: 105167297, 105172499.
- Episterol <=> 5,7,24(28)-Ergostatrienol. Episterol + 2 Ferrocytochrome b5 + Oxygen + 2 H+ <=> 5,7,24(28)-Ergostatrienol + 2 Ferricytochrome b5 + 2 H2O (R07505). Catalysed by Delta7-sterol 5-desaturase: 105177929.
- 24-Methylenecholesterol <=> 24-epi-Campesterol. 24-Methylenecholesterol + NADPH + H+ <=> 24-epi-Campesterol + NADP+ (R11096, EC 1.3.1.-). Catalysed by Delta24-sterol reductase: DWF1.
- 24-epi-Campesterol <=> Brassicasterol. 24-epi-Campesterol + NADPH + H+ + Oxygen <=> Brassicasterol + NADP+ + 2 H2O (R11097, EC 1.14.19.41). Catalysed by sterol 22-desaturase: 105167297, 105172499.
- Carnosine <=> beta-Alanyl-N(pi)-methyl-L-histidine. S-Adenosyl-L-methionine + Carnosine <=> S-Adenosyl-L-homocysteine + beta-Alanyl-N(pi)-methyl-L-histidine (R02144, EC 2.1.1.22). Catalysed by carnosine N-methyltransferase: 105176090.
- Methylmalonate <=> (R)-Methylmalonyl-CoA. Methylmalonate + CoA + ATP <=> (R)-Methylmalonyl-CoA + AMP + Diphosphate (R03383, EC 6.2.1.-). Catalysed by malonyl-CoA/methylmalonyl-CoA synthetase: AAE13 (105157654).
- Propanoyl-CoA <=> 2-Methylacetoacetyl-CoA. Propanoyl-CoA + Acetyl-CoA <=> CoA + 2-Methylacetoacetyl-CoA (R00927, EC 2.3.1.16). Catalysed by acetyl-CoA acyltransferase 1: 105158640, 105165712, 105171848.
- Propanoyl-CoA <=> Enzyme N6-(S-propyldihydrolipoyl)lysine. Propanoyl-CoA + Enzyme N6-(dihydrolipoyl)lysine <=> CoA + Enzyme N6-(S-propyldihydrolipoyl)lysine (R10998, EC 2.3.1.168). Catalysed by 2-oxoisovalerate dehydrogenase E2 component (dihydrolipoyl transacylase): BCE2.
- L-Glutamate <=> L-Glutamine. L-Glutamine + H2O <=> L-Glutamate + Ammonia (R00256, EC 6.3.5.5). Catalysed by carbamoyl-phosphate synthase large subunit: CARB; carbamoyl-phosphate synthase small subunit: CARA.
- 2-Oxoglutaramate <=> 2-Oxoglutarate. 2-Oxoglutaramate + H2O <=> 2-Oxoglutarate + Ammonia (R00269, EC 3.5.1.3). Catalysed by omega-amidase: 105161905, 105179571.
- 2-Oxoglutarate <=> L-Glutamate. 2 L-Glutamate + NAD+ <=> L-Glutamine + 2-Oxoglutarate + NADH + H+ (R00093, EC 1.4.1.14). Catalysed by glutamate synthase (NADH): GLT1 (105160371).
- L-Glutamate <=> (S)-1-Pyrroline-5-carboxylate. (S)-1-Pyrroline-5-carboxylate + NAD+ + 2 H2O <=> L-Glutamate + NADH + H+ (R00707, EC 1.2.1.88). Catalysed by 1-pyrroline-5-carboxylate dehydrogenase: ALDH12A1.
- 2-Oxoglutarate <=> L-Glutamate. L-Glutamate + NAD+ + H2O <=> 2-Oxoglutarate + Ammonia + NADH + H+ (R00243, EC 1.4.1.3). Catalysed by glutamate dehydrogenase (NAD(P)+): GDH1, 105160672, 105166945.
- Glyoxylate <=> Glycolate. Glycolate + NADP+ <=> Glyoxylate + NADPH + H+ (R00465, EC 1.1.1.79). Catalysed by glyoxylate/hydroxypyruvate reductase: 105164166, 105173205; glyoxylate/succinic semialdehyde reductase: GLYR2, GLYR1.
- (4R)-4-Hydroxy-2-oxoglutarate <=> L-erythro-4-Hydroxyglutamate. L-erythro-4-Hydroxyglutamate + 2-Oxoglutarate <=> (4R)-4-Hydroxy-2-oxoglutarate + L-Glutamate (R05052, EC 2.6.1.1). Catalysed by aspartate aminotransferase, chloroplastic: ASP5, 105167001; aspartate aminotransferase, cytoplasmic: ASP2, ASP3; aspartate aminotransferase, mitochondrial: ASP1.
- L-erythro-4-Hydroxyglutamate <=> L-1-Pyrroline-3-hydroxy-5-carboxylate. L-1-Pyrroline-3-hydroxy-5-carboxylate + NAD+ + 2 H2O <=> L-erythro-4-Hydroxyglutamate + NADH + H+ (R04444, EC 1.2.1.88). Catalysed by 1-pyrroline-5-carboxylate dehydrogenase: ALDH12A1.
- L-erythro-4-Hydroxyglutamate <=> L-1-Pyrroline-3-hydroxy-5-carboxylate. L-1-Pyrroline-3-hydroxy-5-carboxylate + NADP+ + 2 H2O <=> L-erythro-4-Hydroxyglutamate + NADPH + H+ (R04445, EC 1.2.1.88). Catalysed by 1-pyrroline-5-carboxylate dehydrogenase: ALDH12A1.
- L-erythro-4-Hydroxyglutamate <=> L-4-Hydroxyglutamate semialdehyde. L-erythro-4-Hydroxyglutamate + NADH + H+ <=> L-4-Hydroxyglutamate semialdehyde + NAD+ + H2O (R05051, EC 1.2.1.88). Catalysed by 1-pyrroline-5-carboxylate dehydrogenase: ALDH12A1.
- L-Serine + Glyoxylate <=> Glycine + Hydroxypyruvate. L-Serine + Pyruvate <=> Hydroxypyruvate + L-Alanine (R00585, EC 2.6.1.51). Catalysed by alanine-glyoxylate transaminase / serine-glyoxylate transaminase / serine-pyruvate transaminase: 105163654, AGT.
- Pyridoxine <=> Pyridoxine phosphate. ATP + Pyridoxine <=> ADP + Pyridoxine phosphate (R01909, EC 2.7.1.35). Catalysed by pyridoxine kinase: SOS4 (105177898).
- Pyridoxine <=> Pyridoxine phosphate. Pyridoxine + Orthophosphate <=> Pyridoxine phosphate + H2O (R01911, EC 3.1.3.74). Catalysed by pyridoxal phosphate phosphatase PHOSPHO2: 105157728, 105173597.
- Glycine <=> L-Threonine. L-Threonine <=> Glycine + Acetaldehyde (R00751, EC 4.1.2.48). Catalysed by threonine aldolase: 105179667.
- Hydrogen cyanide + L-Cysteine <=> 3-Cyano-L-alanine. L-Cysteine + Hydrogen cyanide <=> Hydrogen sulfide + 3-Cyano-L-alanine (R03524, EC 4.4.1.9). Catalysed by L-3-cyanoalanine synthase/ cysteine synthase: CYSC1.
- 3-Cyano-L-alanine <=> L-Aspartate. 3-Cyano-L-alanine + 2 H2O <=> L-Aspartate + Ammonia (R00486, EC 3.5.5.4). Catalysed by beta-cyano-L-alanine hydratase/nitrilase: NIT4 (105170044).
- Acetate <=> Acetyl adenylate. ATP + Acetate <=> Diphosphate + Acetyl adenylate (R00316, EC 6.2.1.1). Catalysed by acetyl-CoA synthetase: ACS; acetate/butyrate---CoA ligase: LOC105156854, LOC105178908.
- Acetyl adenylate <=> Acetyl-CoA. Acetyl adenylate + CoA <=> AMP + Acetyl-CoA (R00236, EC 6.2.1.1). Catalysed by acetyl-CoA synthetase: ACS; acetate/butyrate---CoA ligase: LOC105156854, LOC105178908.
- Acetaldehyde <=> Acetate. Acetaldehyde + NAD+ + H2O <=> Acetate + NADH + H+ (R00710, EC 1.2.1.3). Catalysed by aldehyde dehydrogenase (NAD+): 105155310, 105156602, 105157191, ALDH3H1, 105163575, ALDH2B7, ALDH3F1; aldehyde dehydrogenase family 7 member A1: ALDH7B4.
- (R)-Lactate <=> Methylglyoxal. (R)-Lactate <=> Methylglyoxal + H2O (R09796, EC 4.2.1.130). Catalysed by D-lactate dehydratase: DJ1D (105175971).
- Pyruvate <=> (R)-Lactate. (R)-Lactate + 2 Ferricytochrome c <=> Pyruvate + 2 Ferrocytochrome c + 2 H+ (R00197, EC 1.1.2.4). Catalysed by D-lactate dehydrogenase (cytochrome): 105173982.
- Acetyl phosphate <=> Acetate. Acetyl phosphate + H2O <=> Acetate + Orthophosphate (R00317, EC 3.6.1.7). Catalysed by acylphosphatase: 105161363.
- Pyruvate <=> Acetyl-CoA. Pyruvate + CoA + NAD+ <=> Acetyl-CoA + CO2 + NADH + H+ (R00209, EC 1.2.1.104). Catalysed by pyruvate dehydrogenase E1 component subunit alpha: 105156579, 105168190, 105179394; pyruvate dehydrogenase E1 component subunit beta: 105155251, 105157584, MAB1 (105158166), 105165509, 105165996, 105168458, 105175732, 105176884, 105180286; dihydrolipoyl dehydrogenase: 105156821, 105172423, 105178852, 105178905; pyruvate dehydrogenase E2 component (dihydrolipoyllysine-residue acetyltransferase): 105157775, LTA2 (105161131), LTA3 (105161299), EMB3003 (105176069).
- Pyruvate <=> (S)-Lactate. (S)-Lactate + NAD+ <=> Pyruvate + NADH + H+ (R00703, EC 1.1.1.27). Catalysed by L-lactate dehydrogenase: 105164308.
- Pyruvate <=> L-Cysteine. L-Cysteine + H2O <=> Hydrogen sulfide + Pyruvate + Ammonia (R00782, EC 4.4.1.13, 4.4.1.28). Catalysed by cysteine-S-conjugate beta-lyase: CBL; L-cysteine desulfhydrase: LCD (105162984), 105169003.
- L-Cystine <=> Thiocysteine. L-Cystine + H2O <=> Pyruvate + Ammonia + Thiocysteine (R02408, EC 4.4.1.13). Catalysed by cysteine-S-conjugate beta-lyase: CBL.
- L-Cysteate <=> 3-Sulfopyruvate. L-Cysteate + 2-Oxoglutarate <=> 3-Sulfopyruvate + L-Glutamate (R02433, EC 2.6.1.1). Catalysed by aspartate aminotransferase, chloroplastic: ASP5, 105167001; aspartate aminotransferase, cytoplasmic: ASP2, ASP3; aspartate aminotransferase, mitochondrial: ASP1.
- Pyruvate <=> Mercaptopyruvate. Mercaptopyruvate + Thioredoxin <=> Hydrogen sulfide + Pyruvate + Thioredoxin disulfide (R03105, EC 2.8.1.2). Catalysed by thiosulfate/3-mercaptopyruvate sulfurtransferase: 105168108, 105175088.
- D-Cysteine <=> Pyruvate. D-Cysteine + H2O <=> Hydrogen sulfide + Ammonia + Pyruvate (R01874, EC 4.4.1.15). Catalysed by D-cysteine desulfhydrase: D-CDES (105157334), 105168339.
- 3-Sulfinylpyruvate <=> 3-Sulfino-L-alanine. 3-Sulfino-L-alanine + 2-Oxoglutarate <=> 3-Sulfinylpyruvate + L-Glutamate (R02619, EC 2.6.1.1). Catalysed by aspartate aminotransferase, chloroplastic: ASP5, 105167001; aspartate aminotransferase, cytoplasmic: ASP2, ASP3; aspartate aminotransferase, mitochondrial: ASP1.
- L-Cysteine + [Enzyme]-cysteine <=> [Enzyme]-S-sulfanylcysteine. [Enzyme]-cysteine + L-Cysteine <=> [Enzyme]-S-sulfanylcysteine + L-Alanine (R07460, EC 2.8.1.7). Catalysed by cysteine desulfurase: NFS1 (105177856).
- 3-Sulfino-L-alanine <=> Hypotaurine. 3-Sulfino-L-alanine <=> Hypotaurine + CO2 (R02466, EC 4.1.1.15). Catalysed by glutamate decarboxylase: 105167783, 105168543, 105178200.
- Taurine <=> L-Cysteate. L-Cysteate <=> Taurine + CO2 (R01682, EC 4.1.1.15). Catalysed by glutamate decarboxylase: 105167783, 105168543, 105178200.
- Hypotaurine <=> Taurine. Hypotaurine + NADPH + H+ + Oxygen <=> Taurine + NADP+ + H2O (R12959, EC 1.8.1.-). Catalysed by dimethylaniline monooxygenase (N-oxide forming) / hypotaurine monooxygenase: 105162008, 105162254, 105162256, 105162257, 105173835, 105178729.
- Mercaptopyruvate <=> L-Cysteine. L-Cysteine + 2-Oxoglutarate <=> Mercaptopyruvate + Glutamate (R00896, EC 2.6.1.1). Catalysed by aspartate aminotransferase, chloroplastic: ASP5, 105167001; aspartate aminotransferase, cytoplasmic: ASP2, ASP3; aspartate aminotransferase, mitochondrial: ASP1.
- Phosphoenolpyruvate <=> Pyruvate. Nucleoside triphosphate + Pyruvate <=> NDP + Phosphoenolpyruvate (R02320, EC 2.7.1.40). Catalysed by pyruvate kinase: PKP3, LOC105160374, LOC105160405, LOC105160407, LOC105161300, LOC105161301, LOC105169349, LOC105170611, PKP-ALPHA, LOC105174137, LOC105179523.
- Oxaloacetate <=> L-Aspartate. L-Aspartate + H2O + Oxygen <=> Oxaloacetate + Ammonia + Hydrogen peroxide (R00357, EC 1.4.3.16). Catalysed by L-aspartate oxidase: AO.
- Glyoxylate <=> Glycolate. Glycolate + NAD+ <=> Glyoxylate + NADH + H+ (R00717, EC 1.1.1.29). Catalysed by glycerate dehydrogenase: HPR.
- 2-Oxoglutarate <=> Succinyl-CoA. 2-Oxoglutarate + CoA + NAD+ <=> Succinyl-CoA + CO2 + NADH + H+ (R08549, EC 1.2.1.105). Catalysed by 2-oxoglutarate dehydrogenase E1 component: 105167725, 105172198; dihydrolipoyl dehydrogenase: 105156821, 105172423, 105178852, 105178905; 2-oxoglutarate dehydrogenase E2 component (dihydrolipoamide succinyltransferase): 105173879, 105173897.
- trans,trans-Farnesyl diphosphate <=> Squalene. 2 trans,trans-Farnesyl diphosphate + NADPH + H+ <=> Squalene + 2 Diphosphate + NADP+ (R06223, EC 2.5.1.21). Catalysed by farnesyl-diphosphate farnesyltransferase: 105169693, 105172921.
- trans,trans-Farnesyl diphosphate <=> Nerolidol. trans,trans-Farnesyl diphosphate + H2O <=> Nerolidol + Diphosphate (R08374, EC 4.2.3.48). Catalysed by (3S,6E)-nerolidol synthase: 105156792, 105175396, 105175430, 105175469, 105175470.
- Lanosterol <=> 4,4-Dimethyl-5alpha-cholesta-8,14,24-trien-3beta-ol. Lanosterol + 6 Reduced ferredoxin + 6 H+ + 3 Oxygen <=> 4,4-Dimethyl-5alpha-cholesta-8,14,24-trien-3beta-ol + Formate + 6 Oxidized ferredoxin + 4 H2O (R12323, EC 1.14.15.36). Catalysed by sterol 14alpha-demethylase: 105168491, 105169754.
- Zymosterol <=> 5alpha-Cholesta-7,24-dien-3beta-ol (R04804, EC 5.3.3.5). Catalysed by cholestenol Delta-isomerase: HYD1.
- Desmosterol <=> Cholesterol. Cholesterol + NADP+ <=> Desmosterol + H+ + NADPH (R01457, EC 1.3.1.72). Catalysed by Delta24-sterol reductase: DWF1.
- 7-Dehydrodesmosterol <=> 7-Dehydrocholesterol. 7-Dehydrodesmosterol + NADPH + H+ <=> 7-Dehydrocholesterol + NADP+ (R07507, EC 1.3.1.72). Catalysed by Delta24-sterol reductase: DWF1.
- Lathosterol <=> 5alpha-Cholesta-7,24-dien-3beta-ol. Lathosterol + NADP+ <=> 5alpha-Cholesta-7,24-dien-3beta-ol + NADPH + H+ (R05703, EC 1.3.1.72). Catalysed by Delta24-sterol reductase: DWF1.
- 2-Methylpropanoyl-CoA <=> 2-Methylprop-2-enoyl-CoA. 2-Methylpropanoyl-CoA + Acceptor <=> 2-Methylprop-2-enoyl-CoA + Reduced acceptor (R02661, EC 1.3.8.7). Catalysed by acyl-CoA dehydrogenase: IBR3.
- 2-Methylprop-2-enoyl-CoA <=> (S)-3-Hydroxyisobutyryl-CoA. 2-Methylprop-2-enoyl-CoA + H2O <=> (S)-3-Hydroxyisobutyryl-CoA (R04224, EC 4.2.1.17). Catalysed by enoyl-CoA hydratase: ECHIA.
- (S)-3-Hydroxyisobutyryl-CoA <=> (S)-3-Hydroxyisobutyrate. (S)-3-Hydroxyisobutyryl-CoA + H2O <=> CoA + (S)-3-Hydroxyisobutyrate (R05064, EC 3.1.2.4). Catalysed by 3-hydroxyisobutyryl-CoA hydrolase: 105164969, 105165543, 105166658, 105172215, 105172216, 105173296, 105173425, 105173426.
- (S)-3-Hydroxyisobutyrate <=> (S)-Methylmalonate semialdehyde. (S)-3-Hydroxyisobutyrate + NAD+ <=> (S)-Methylmalonate semialdehyde + NADH + H+ (R05066, EC 1.1.1.31). Catalysed by 3-hydroxyisobutyrate dehydrogenase: LOC105169141 (105169141), LOC105169142 (105169142), LOC105173553 (105173553); 3-hydroxyisobutyrate/3-hydroxypropionate dehydrogenase: 105175798.
- (S)-Methylmalonate semialdehyde <=> Propanoyl-CoA. (S)-Methylmalonate semialdehyde + CoA + NAD+ <=> Propanoyl-CoA + CO2 + NADH + H+ (R00935, EC 1.2.1.27). Catalysed by malonate-semialdehyde dehydrogenase (acetylating) / methylmalonate-semialdehyde dehydrogenase: ALDH6B2, 105169296.
- (S)-Methylmalonate semialdehyde <=> Methylmalonate. (S)-Methylmalonate semialdehyde + NAD+ + H2O <=> Methylmalonate + NADH + H+ (R03869, EC 1.2.1.3). Catalysed by aldehyde dehydrogenase (NAD+): 105155310, 105156602, 105157191, ALDH3H1, 105163575, ALDH2B7, ALDH3F1; aldehyde dehydrogenase family 7 member A1: ALDH7B4.
- 2-Methylpropanoyl-CoA <=> [Dihydrolipoyllysine-residue (2-methylpropanoyl)transferase] S-(2-methylpropanoyl)dihydrolipoyllysine. 2-Methylpropanoyl-CoA + Enzyme N6-(dihydrolipoyl)lysine <=> CoA + [Dihydrolipoyllysine-residue (2-methylpropanoyl)transferase] S-(2-methylpropanoyl)dihydrolipoyllysine (R02662, EC 2.3.1.168). Catalysed by 2-oxoisovalerate dehydrogenase E2 component (dihydrolipoyl transacylase): BCE2.
- (9Z,12Z,15Z)-Octadecatrienoic acid <=> Phosphatidylcholine. Phosphatidylcholine + H2O <=> 1-Acyl-sn-glycero-3-phosphocholine + (9Z,12Z,15Z)-Octadecatrienoic acid (R07859, EC 3.1.1.4). Catalysed by secretory phospholipase A2: PLA2-ALPHA (105161637); TAG lipase / steryl ester hydrolase / phospholipase A2 / LPA acyltransferase: 105159874, 105162570.
- Phosphatidylcholine <=> Phosphatidate. Phosphatidylcholine + H2O <=> Phosphatidate + Choline (R01310, EC 3.1.4.4). Catalysed by phospholipase D1/2: 105155913, PLDP1 (105156866), 105157338, PLDEPSILON (105157739), 105158388, 105159372, 105162121, 105164160, 105164405, 105165955, 105171559, 105171745, 105172403, PLDDELTA (105178183); phospholipase D3/4: LOC105164861 (105164861).
- (9Z,12Z,15Z)-Octadecatrienoic acid <=> Phosphatidylcholine. Phosphatidylcholine + H2O <=> 2-Acyl-sn-glycero-3-phosphocholine + (9Z,12Z,15Z)-Octadecatrienoic acid (R07860, EC 3.1.1.32). Catalysed by phospholipase A1: LOC105173248 (105173248), LOC105174082 (105174082); phospholipase A1: LOC105161221 (105161221), LOC105164183 (105164183), LOC105175869 (105175869).
- Phenylpyruvate <=> 2-Hydroxyphenylacetate. Phenylpyruvate + Oxygen <=> 2-Hydroxyphenylacetate + CO2 (R01372, EC 1.13.11.27). Catalysed by 4-hydroxyphenylpyruvate dioxygenase: PDS1.
- Phenylpyruvate <=> 2-Hydroxy-3-phenylpropenoate (R01378, EC 5.3.2.1). Catalysed by phenylpyruvate tautomerase: 105173900, 105174616.
- 2-Phenylacetamide <=> Phenylacetic acid. 2-Phenylacetamide + H2O <=> Phenylacetic acid + Ammonia (R02540, EC 3.5.1.4). Catalysed by amidase: AMI1 (105166589), 105169759, 105169917.
- 3-Fumarylpyruvate <=> Fumarate + Pyruvate. 3-Fumarylpyruvate + H2O <=> Fumarate + Pyruvate (R01085, EC 3.7.1.5). Catalysed by acylpyruvate hydrolase: 105156881.
- L-Phenylalanine <=> Phenethylamine. L-Phenylalanine <=> Phenethylamine + CO2 (R00699, EC 4.1.1.28). Catalysed by aromatic-L-amino-acid/L-tryptophan decarboxylase: AAS, 105167277, 105175765.
- L-Tyrosine + 3,4-Dihydroxy-L-phenylalanine <=> Dopaquinone. 3,4-Dihydroxy-L-phenylalanine + L-Tyrosine + Oxygen <=> Dopaquinone + 3,4-Dihydroxy-L-phenylalanine + H2O (R02078, EC 1.10.3.1). Catalysed by polyphenol oxidase: 105160756, 105165515, 105165516, 105165518, 105165519, 105165833, 105168092, 105175637, 105176864, 105176877, 105176878, 105176879.
- 3-(4-Hydroxyphenyl)pyruvate <=> 2-Hydroxy-3-(4-hydroxyphenyl)propenoate (R03342, EC 5.3.2.1). Catalysed by phenylpyruvate tautomerase: 105173900, 105174616.
- Mandelonitrile <=> Hydrogen cyanide. Mandelonitrile <=> Hydrogen cyanide + Benzaldehyde (R01767, EC 4.1.2.10). Catalysed by (R)-mandelonitrile lyase: 105157899.
- Mandelonitrile <=> Prunasin. Prunasin + H2O <=> Mandelonitrile + D-Glucose (R02558, EC 3.2.1.21). Catalysed by beta-glucosidase: BGLU40 (105160028), BGLU41 (105174799); beta-glucosidase: 105161676, 105163879, 105164008, 105168898, 105170098, 105170099, 105170243, 105170244, 105170959, 105173942, 105173943, 105173945, 105178753, 105179433, 110012609; beta-glucosidase: 105166691, 105177022, 105177023, 105177024, 105177085.
- Prunasin <=> Amygdalin. Prunasin + D-Glucose <=> Amygdalin + H2O (R02985, EC 3.2.1.21). Catalysed by beta-glucosidase: BGLU40, BGLU41; beta-glucosidase: 105161676, 105163879, 105164008, 105168898, 105170098, 105170099, 105170243, 105170244, 105170959, 105173942, 105173943, 105173945, 105178753, 105179433, 110012609; beta-glucosidase: 105166691, 105177022, 105177023, 105177024, 105177085.

This pathway is Metabolic pathways - Sesamum indicum (sesame).
KEGG pathway sind01100
